Methane metabolism in Bifidobacteriaceae bacterium NR043
Subsystem of 2676753.3 (emmamglass/bacterialvaginosis_interactions), a genome-scale metabolic model of Bifidobacteriaceae bacterium NR043. It holds 3 reactions and 3 genes.
The model file names no subsystems; reactions are grouped by the subsystem or pathway that their identifiers have in BiGG, VMH, KEGG or MetaCyc, so a group may be only a fragment of its pathway.
The model names genes by KEGG entries, such as gva:HMPREF0424_0114. These are probably homologs, not this organism's own genes.

- Glyceraldehyde3-phosphate + Glycerone-phosphate ⇌ D-fructose-1,6-bisphosphate in the cytosol. Fructose-Bisphosphate Aldolase, Putative (EC 4.1.2.13), encoded by gva:HMPREF0424_0114.
- Reducedferredoxin + CO2 + 3 H+ ⇌ CO + Oxidizedferredoxin + H2O in the cytosol. carbon-monoxide,water:ferredoxin oxidoreductase (EC 1.2.7.4), encoded by cthm:CFE_0172.
- H4MPT + L-Serine ⇌ 5,10-Methylenetetrahydromethanopterin + H2O + Glycine in the cytosol. 5,10-methylenetetrahydromethanopterin:glycine hydroxymethyltransferase (EC 2.1.2.-, 2.1.2.1), encoded by emt:CPZ25_004365.

Genes: gva:HMPREF0424_0114, cthm:CFE_0172, emt:CPZ25_004365